Carbon fixation pathways in prokaryotes - Salmonella enterica subsp. enterica serovar Typhi Ty2
KEGG pathway stt00720
Organism: Salmonella enterica subsp. enterica serovar Typhi Ty2 (Prokaryotes > Bacteria > Enterobacteria > Salmonella)
Genes are placed on KEGG's reference pathway by orthology. The organism may not use every step.
Class: Metabolism > Energy metabolism

Carbon fixation is an important pathway for autotrophs living in various environments. Plants and cyanobacteria fix CO2 as organic compounds using solar energy mainly by the reductive pentose phosphate cycle (also called Calvin cycle, Calvin-Benson cycle, or Calvin-Benson-Bassham cycle). There are, at least, five additional carbon fixation pathways known to exist in autotrophic bacteria and archaea, which differ in reducing compounds, energy source, and oxygen sensitivity of enzymes. (i) The reductive citric acid cycle (Arnon-Buchanan cycle) is found in microaerophiles and anaerobes, such as green sulfur bacteria. In one complete turn of this cycle, four molecules of CO2 are fixed by the enzymes that are sensitive to oxygen, resulting in the production of one molecule of oxaloacetate, which is itself an intermediate of the cycle. (ii) The reductive acetyl-CoA pathway (Wood-Ljungdahl pathway) is found in strictly anaerobic bacteria and archaea (Proteobacteria, Planctomycetes, Spirochaetes, and Euryarchaeota), some of which are methane-forming. A bifunctional enzyme, carbon monoxide dehydrogenase/acetyl-CoA synthase, catalyzes the reactions from CO2 to CO and from CO2 to a methyl group, and then to generate acetyl-CoA. (iii) The 3-hydroxypropionate bicycle is found in some green non-sulphur bacteria of the family Chloroflexaceae. In one complete turn of this bicycle, three molecules of bicarbonate are converted into one molecule of pyruvate. In addition, this bicycle provides the secondary benefit of useful intermediates for biosynthesis: acetyl-CoA, glyoxylate, and succinyl-CoA. (iv) The hydroxypropionate-hydroxybutyrate cycle is found in aerobic Crenarchaeota, Acidianus, Metallosphaera, and Sulfolobales. Some of the intermediates and the carboxylation reactions are the same as in the 3-hydroxypropionate bicycle. One complete turn of this cycle generates two molecules of acetyl-CoA, one of which is reutilized in the the cycle and the other is removed for cell material biosynthesis. (v) The dicarboxylate-hydroxybutyrate cycle was named after its intermediates: succinate (a kind of dicarboxylate) and hydroxybutyrate. This cycle has been found only in Ignicoccus hospitals, a strictly anaerobic hyperthermophilic archaea. Recent genome study suggests that this cycle may exist in Desulfurococcales (to which Ignicoccus belongs) and Thermoproteales (a taxon close to the origin of archaea). The first half of the cycle, from acetyl-CoA to succinate-CoA, corresponds to the reductive citric acid cycle and the latter half of the cycle, from succinate-CoA to two molecules of acetyl-CoA, corresponds to the hydroxypropionate-hydroxybutyrate cycle.

## Phosphate acetyltransferase-acetate kinase pathway, acetyl-CoA => acetate (module M00579, complete in this genome)
Step 1: Acetyl-CoA <=> Acetyl phosphate. Acetyl-CoA + Orthophosphate <=> CoA + Acetyl phosphate (R00230, EC 2.3.1.8). Catalysed by phosphate acetyltransferase: pta (t0526).
Step 2: Acetyl phosphate <=> Acetate. ATP + Acetate <=> ADP + Acetyl phosphate (R00315, EC 2.7.2.1). Catalysed by acetate kinase: ackA (t0527).

## Reductive citrate cycle (Arnon-Buchanan cycle) (module M00173, partly present)
Step 1: Acetyl-CoA => Pyruvate. 2 Reduced ferredoxin + Acetyl-CoA + CO2 + 2 H+ <=> 2 Oxidized ferredoxin + Pyruvate + CoA (R01196, EC 1.2.7.1). Catalysed by pyruvate-ferredoxin/flavodoxin oxidoreductase: t1553. Alternatively: Pyruvate + CoA + Oxidized flavodoxin <=> Acetyl-CoA + CO2 + Reduced flavodoxin (R10866, EC 1.2.8.1). Catalysed by pyruvate-ferredoxin/flavodoxin oxidoreductase: t1553.
Step 2: Pyruvate => Phosphoenolpyruvate. ATP + Pyruvate + H2O <=> AMP + Phosphoenolpyruvate + Orthophosphate (R00199, EC 2.7.9.2). Catalysed by pyruvate, water dikinase: ppsA (t1230).
Step 3: Phosphoenolpyruvate => Oxaloacetate. Orthophosphate + Oxaloacetate <=> H2O + Phosphoenolpyruvate + CO2 (R00345, EC 4.1.1.31). Catalysed by phosphoenolpyruvate carboxylase: ppc (t3505).
Step 4: Oxaloacetate => (S)-Malate. (S)-Malate + NAD+ <=> Oxaloacetate + NADH + H+ (R00342, EC 1.1.1.37). Catalysed by malate dehydrogenase: mdh (t3274).
Step 5: (S)-Malate <=> Fumarate. (S)-Malate <=> Fumarate + H2O (R01082, EC 4.2.1.2). Catalysed by fumarate hydratase D: ydhZ (t1256); fumarate hydratase, class I: fumA (t1336), fumB (t4207); fumarate hydratase, class II: fumC (t1337).
Step 6: Fumarate <=> Succinate. Quinone + Succinate <=> Hydroquinone + Fumarate (R02164, EC 1.3.5.1). Catalysed by succinate dehydrogenase flavoprotein subunit: sdhA (t2142); succinate dehydrogenase iron-sulfur subunit: sdhB (t2141); succinate dehydrogenase cytochrome b subunit: sdhC (t2144); succinate dehydrogenase membrane anchor subunit: sdhD (t2143); succinate dehydrogenase flavoprotein subunit: frdA (t4395); succinate dehydrogenase iron-sulfur subunit: frdB (t4394); succinate dehydrogenase subunit C: frdC (t4393); succinate dehydrogenase subunit D: frdD (t4392).
Step 7: Succinate => Succinyl-CoA. ATP + Succinate + CoA <=> ADP + Orthophosphate + Succinyl-CoA (R00405, EC 6.2.1.5). Catalysed by succinyl-CoA synthetase alpha subunit: sucD (t2137); succinyl-CoA synthetase beta subunit: sucC (t2138).
Step 8: Succinyl-CoA => 2-Oxoglutarate. Reaction R01197. No gene is listed for this step.
Step 9: 2-Oxoglutarate => Isocitrate. Isocitrate + NADP+ <=> 2-Oxoglutarate + CO2 + NADPH + H+ (R00267, EC 1.1.1.42). Catalysed by isocitrate dehydrogenase: icdA (t1682).
Step 10: Isocitrate => cis-Aconitate. Isocitrate <=> cis-Aconitate + H2O (R01900, EC 4.2.1.3). Catalysed by aconitate hydratase 2 / 2-methylisocitrate dehydratase: acnB (t0164); aconitate hydratase A / 2-methylisocitrate dehydratase: acnA (t1625).
Step 11: cis-Aconitate => Citrate. Citrate <=> cis-Aconitate + H2O (R01325, EC 4.2.1.3). Catalysed by aconitate hydratase 2 / 2-methylisocitrate dehydratase: acnB; aconitate hydratase A / 2-methylisocitrate dehydratase: acnA.
Step 12: Citrate => (3S)-Citryl-CoA. Reaction R01322. No gene is listed for this step.
Step 13: (3S)-Citryl-CoA => Oxaloacetate + Acetyl-CoA. Reaction R00354. No gene is listed for this step.

## Further reactions
* Acetyl-CoA => Malonyl-CoA. ATP + Acetyl-CoA + HCO3- <=> ADP + Orthophosphate + Malonyl-CoA (R00742, EC 6.4.1.2). Catalysed by acetyl-CoA carboxylase, biotin carboxylase subunit: accC (t3295); acetyl-CoA carboxylase carboxyl transferase subunit alpha: accA (t0233); acetyl-CoA carboxylase carboxyl transferase subunit beta: accD (t0498); acetyl-CoA carboxylase biotin carboxyl carrier protein: accB (t3294).
* Acetoacetyl-CoA => Acetyl-CoA. 2 Acetyl-CoA <=> CoA + Acetoacetyl-CoA (R00238, EC 2.3.1.9). Catalysed by acetyl-CoA C-acetyltransferase: yqeF (t2929).
* CO2 => Formate. CO2 + Hydrogen <=> Formate (R12754, EC 1.17.98.5). Catalysed by formate dehydrogenase (hydrogenase) / hydrogen-dependent carbon dioxide reductase: fdhF (t4192).
* 10-Formyltetrahydrofolate => 5,10-Methenyltetrahydrofolate. 5,10-Methenyltetrahydrofolate + H2O <=> 10-Formyltetrahydrofolate + H+ (R01655, EC 3.5.4.9). Catalysed by methylenetetrahydrofolate dehydrogenase (NADP+) / methenyltetrahydrofolate cyclohydrolase: folD (t2321).
* 5,10-Methenyltetrahydrofolate => 5,10-Methylenetetrahydrofolate. 5,10-Methylenetetrahydrofolate + NADP+ <=> 5,10-Methenyltetrahydrofolate + NADPH (R01220, EC 1.5.1.5). Catalysed by methylenetetrahydrofolate dehydrogenase (NADP+) / methenyltetrahydrofolate cyclohydrolase: folD.
* 5,10-Methylenetetrahydrofolate => 5-Methyltetrahydrofolate. 5-Methyltetrahydrofolate + NAD+ <=> 5,10-Methylenetetrahydrofolate + NADH + H+ (R07168, EC 1.5.1.54). Catalysed by methylenetetrahydrofolate reductase (NADH): metF (t3511).
* Acetate => Acetyl-CoA. ATP + Acetate + CoA <=> AMP + Diphosphate + Acetyl-CoA (R00235, EC 6.2.1.1). Catalysed by acetyl-CoA synthetase: acs (t4181).

## Modules complete in this genome
* Phosphate acetyltransferase-acetate kinase pathway, acetyl-CoA => acetate (M00579)
